One subsystem of GCA_010669225.1 (dienerlab/2026_strain_course), a genome-scale metabolic model of an organism or community that the file does not name: 3 reactions and 3 genes.

1. 4-amino-2-methyl-5-phosphomethylpyrimidine synthetase, EC 4.1.99.17
   H2O + NAD + AIR => 4 H+ + NADH + 2 Formate + 4-Amino-5-phosphomethyl-2-methylpyrimidine  (cytosol)
   Genes: CP048627_1_182

2. ATP:4-amino-2-methyl-5-phosphomethylpyrimidine phosphotransferase, EC 2.7.4.7
   H+ + ATP + 4-Amino-5-phosphomethyl-2-methylpyrimidine <=> ADP + 4-Amino-2-methyl-5-diphosphomethylpyrimidine  (cytosol)
   Genes: CP048627_1_1971 or CP048627_1_2414
   KEGG R04509; MetaNetX MNXR103045

3. thiC (gene name), EC 4.1.99.17
   S-Adenosyl-L-methionine + AIR => 2 H+ + L-Methionine + Formate + 4-Amino-5-phosphomethyl-2-methylpyrimidine + 5'-Deoxyadenosine + CO  (cytosol)
   Genes: CP048627_1_182

Subsystem: 4-amino-2-methyl-5-diphosphomethylpyrimidine biosynthesis